Amino sugar and nucleotide sugar metabolism in Pantoea ananatis LMG 5342
Subsystem of Path2Models BMID000000140822, a genome-scale metabolic model of Pantoea ananatis LMG 5342. It holds 45 reactions and 72 genes.
The model assigns no subsystems; reactions are grouped by the KEGG pathway of their KEGG reaction, so a group may be only a fragment of its pathway. Arrows are two-way because the pipeline did not curate directions.

1. GDP-L-fucose:NADP+ 4-oxidoreductase (3,5-epimerizing), EC 1.1.1.271
   H(+) + GDP-4-dehydro-6-deoxy-alpha-D-mannose(2-) + NADPH <=> GDP-beta-L-fucose(2-) + NADP(+)  (intracellular)
   Genes: PANA5342_1601 or MetaCyc_GJWO_1639_MONOMER

2. UDP-N-acetylmuramate:NADP+ oxidoreductase, EC 1.1.1.158
   H(+) + UDP-N-acetyl-3-O-(1-carboxylatovinyl)-alpha-D-glucosamine + NADPH <=> NADP(+) + UDP-N-acetyl-alpha-D-muramate  (intracellular)
   Genes: PANA5342_4221 or MetaCyc_GJWO_4295_MONOMER

3. UDP-N-acetylmuramate:NADP+ oxidoreductase, EC 1.1.1.158
   H(+) + NADH(2-) + UDP-N-acetyl-3-O-(1-carboxylatovinyl)-alpha-D-glucosamine <=> UDP-N-acetyl-alpha-D-muramate + NAD(+)  (intracellular)
   Genes: PANA5342_4221

4. UDP-glucose:NAD+ 6-oxidoreductase, EC 1.1.1.22
   H2O + UDP-D-glucose(2-) + 2 NAD(+) <=> 3 H(+) + 2 NADH(2-) + UDP-alpha-D-glucuronate(3-)  (intracellular)
   Genes: PANA5342_2077 or MetaCyc_GJWO_2119_MONOMER

5. UDP-N-acetyl-D-mannosamine:NAD+ 1-oxidoreductase, EC 1.1.1.336
   H2O + 2 NAD(+) + UDP-N-acetyl-alpha-D-mannosamine <=> 3 H(+) + 2 NADH(2-) + UDP-N-acetyl-alpha-D-mannosaminouronate  (intracellular)
   Genes: PANA5342_4275

6. R07658, EC 1.1.1.305
   NAD(+) + UDP-alpha-D-glucuronate(3-) <=> NADH(2-) + CO(2) + UDP-beta-L-threo-pentopyranos-4-ulose(2-)  (intracellular)
   Genes: PANA5342_p10122

7. R07659, EC 2.6.1.87
   UDP-4-amino-4-deoxy-beta-L-arabinose + 2-oxoglutarate <=> UDP-beta-L-threo-pentopyranos-4-ulose(2-) + L-glutamate  (intracellular)
   Genes: PANA5342_p10120

8. L-glutamine:D-fructose-6-phosphate isomerase (deaminating), EC 2.6.1.16
   L-glutamine zwitterion + beta-D-fructofuranose 6-phosphate(2-) <=> 2-ammonio-2-deoxy-D-glucopyranose 6-phosphate(1-) + L-glutamate  (intracellular)
   Genes: PANA5342_0061 or PANA5342_2715 or PANA5342_3142 or MetaCyc_GJWO_61_MONOMER

9. D-glucosamine-6-phosphate aminohydrolase (ketol isomerizing), EC 3.5.99.6
   H2O + 2-ammonio-2-deoxy-D-glucopyranose 6-phosphate(1-) <=> NH4(+) + beta-D-fructofuranose 6-phosphate(2-)  (intracellular)
   Genes: PANA5342_3142 or PANA5342_2715 or PANA5342_0061 or MetaCyc_GJWO_3190_MONOMER

10. alpha-D-Glucose 6-phosphate ketol-isomerase, EC 5.3.1.9
   beta-D-fructofuranose 6-phosphate(2-) <=> alpha-D-glucose 6-phosphate(2-)  (intracellular)
   Genes: PANA5342_4178 or MetaCyc_GJWO_4243_MONOMER

11. Protein-N(pai)-phosphohistidine:sugar N(pai)-phosphotransferase, EC 2.7.1.69
   2 H(+) + alpha-D-glucose 6-phosphate(2-) + Protein histidine <=> D-glucopyranose + Protein N(pi)-phospho-L-histidine  (intracellular)
   Genes: PANA5342_1283 or PANA5342_2135 or PANA5342_2733

12. Protein-N(pai)-phosphohistidine:sugar N(pai)-phosphotransferase, EC 2.7.1.69
   2 H(+) + D-mannopyranose 6-phosphate(2-) + Protein histidine <=> D-mannopyranose + Protein N(pi)-phospho-L-histidine  (intracellular)
   Genes: PANA5342_2024 or PANA5342_2025 or PANA5342_2026

13. Protein-N(pai)-phosphohistidine:sugar N(pai)-phosphotransferase, EC 2.7.1.69
   2 H(+) + N-acetyl-beta-muramate 6-phosphate + Protein histidine <=> N-acetylmuramate + Protein N(pi)-phospho-L-histidine  (intracellular)
   Genes: PANA5342_1283 or PANA5342_4120

14. Protein-N(pai)-phosphohistidine:sugar N(pai)-phosphotransferase, EC 2.7.1.69
   2 H(+) + 2-ammonio-2-deoxy-D-glucopyranose 6-phosphate(1-) + Protein histidine <=> 2-ammonio-2-deoxy-D-glucopyranose + Protein N(pi)-phospho-L-histidine  (intracellular)
   Genes: PANA5342_0723

15. Protein-N(pai)-phosphohistidine:sugar N(pai)-phosphotransferase, EC 2.7.1.69
   2 H(+) + N-acetyl-D-glucosamine 6-phosphate + Protein histidine <=> N-acetyl-D-glucosamine + Protein N(pi)-phospho-L-histidine  (intracellular)
   Genes: PANA5342_3141

16. chitobiose N-acetylglucosaminohydrolase, EC 3.2.1.52
   N,N'-diacetylchitobiose + H2O <=> 2 N-acetyl-D-glucosamine  (intracellular)
   Genes: PANA5342_2727 or PANA5342_3825 or MetaCyc_GJWO_2768_MONOMER or MetaCyc_GJWO_3888_MONOMER

17. ATP:D-mannose 6-phosphotransferase, EC 2.7.1.1, 2.7.1.7
   H(+) + D-mannopyranose 6-phosphate(2-) + ADP <=> D-mannopyranose + ATP  (intracellular)
   Genes: PANA5342_2024 or PANA5342_2025 or PANA5342_2026

18. alpha-D-Glucose 1-phosphate 1,6-phosphomutase, EC 5.4.2.10, 5.4.2.2, 5.4.2.5, 5.4.2.6, 5.4.2.8
   alpha-D-glucose 6-phosphate(2-) <=> alpha-D-glucose 1-phosphate(2-)  (intracellular)
   Genes: PANA5342_3133 or MetaCyc_GJWO_3181_MONOMER

19. UTP:alpha-D-glucose-1-phosphate uridylyltransferase, EC 2.7.7.9
   H(+) + diphosphate(3-) + UDP-D-glucose(2-) <=> H(+) + UTP (3-) + alpha-D-glucose 1-phosphate(2-)  (intracellular)
   Genes: PANA5342_1591 or PANA5342_2076 or MetaCyc_GJWO_1629_MONOMER or MetaCyc_GJWO_2118_MONOMER

20. UDP-glucose:alpha-D-galactose-1-phosphate uridylyltransferase, EC 2.7.7.12
   alpha-D-galactose 1-phosphate(2-) + UDP-D-glucose(2-) <=> alpha-D-glucose 1-phosphate(2-) + UDP-alpha-D-galactose  (intracellular)
   Genes: PANA5342_3085 or MetaCyc_GJWO_3130_MONOMER

21. ATP:alpha-D-glucose-1-phosphate adenylyltransferase, EC 2.7.7.27
   H(+) + ATP + alpha-D-glucose 1-phosphate(2-) <=> diphosphate(3-) + ADP-D-glucose  (intracellular)
   Genes: PANA5342_0346 or MetaCyc_GJWO_357_MONOMER

22. GTP:alpha-D-mannose-1-phosphate guanylyltransferase, EC 2.7.7.13
   H(+) + GTP + alpha-D-mannose 1-phosphate(2-) <=> diphosphate(3-) + GDP-alpha-D-mannose  (intracellular)
   Genes: PANA5342_1602 or MetaCyc_GJWO_1640_MONOMER

23. GDP-mannose 4,6-hydro-lyase (GDP-4-dehydro-6-deoxy-D-mannose-forming), EC 4.2.1.47
   H2O + GDP-4-dehydro-6-deoxy-alpha-D-mannose(2-) <=> GDP-alpha-D-mannose  (intracellular)
   Genes: PANA5342_1600 or MetaCyc_GJWO_1638_MONOMER

24. GDP:D-mannose-1-phosphate guanylyltransferase, EC 2.7.7.22
   H(+) + GDP-alpha-D-mannose + phosphate <=> H(+) + GDP(2-) + alpha-D-mannose 1-phosphate(2-)  (intracellular)
   Genes: PANA5342_1602 or MetaCyc_GJWO_1640_MONOMER

25. D-mannose 6-phosphate 1,6-phosphomutase, EC 5.4.2.8
   alpha-D-mannose 1-phosphate(2-) <=> D-mannopyranose 6-phosphate(2-)  (intracellular)
   Genes: PANA5342_1604 or MetaCyc_GJWO_1642_MONOMER

26. D-mannose-6-phosphate aldose-ketose-isomerase, EC 5.3.1.8
   beta-D-fructofuranose 6-phosphate(2-) <=> D-mannopyranose 6-phosphate(2-)  (intracellular)
   Genes: PANA5342_2369 or MetaCyc_GJWO_2411_MONOMER

27. UTP:N-acetyl-alpha-D-glucosamine-1-phosphate uridylyltransferase, EC 2.7.7.23
   H(+) + diphosphate(3-) + UDP-N-acetyl-alpha-D-glucosamine(2-) <=> H(+) + UTP (3-) + N-acetyl-alpha-D-glucosamine 1-phosphate(2-)  (intracellular)
   Genes: PANA5342_0062 or MetaCyc_GJWO_62_MONOMER

28. Acetyl-CoA:D-glucosamine-1-phosphate N-acetyltransferase, EC 2.3.1.157
   H(+) + CoA + N-acetyl-alpha-D-glucosamine 1-phosphate(2-) <=> acetyl-CoA(4-) + alpha-D-glucosamine 1-phosphate(1-)  (intracellular)
   Genes: PANA5342_0062 or MetaCyc_GJWO_62_MONOMER

29. acetyl-CoA:D-glucosamine-6-phosphate N-acetyltransferase, EC 2.3.1.4
   H(+) + CoA + N-acetyl-D-glucosamine 6-phosphate <=> acetyl-CoA(4-) + 2-ammonio-2-deoxy-D-glucopyranose 6-phosphate(1-)  (intracellular)
   Genes: PANA5342_3143

30. N-Acetyl-D-glucosamine-6-phosphate amidohydrolase, EC 3.5.1.25
   H2O + N-acetyl-D-glucosamine 6-phosphate <=> acetate + 2-ammonio-2-deoxy-D-glucopyranose 6-phosphate(1-)  (intracellular)
   Genes: PANA5342_3143 or MetaCyc_GJWO_3191_MONOMER

31. D-Glucosamine 1-phosphate 1,6-phosphomutase, EC 5.4.2.10, 5.4.2.2
   alpha-D-glucosamine 1-phosphate(1-) <=> 2-ammonio-2-deoxy-D-glucopyranose 6-phosphate(1-)  (intracellular)
   Genes: PANA5342_3847 or MetaCyc_GJWO_3912_MONOMER

32. UTP:alpha-D-galactose-1-phosphate uridylyltransferase, EC 2.7.7.10
   H(+) + diphosphate(3-) + UDP-alpha-D-galactose <=> H(+) + UTP (3-) + alpha-D-galactose 1-phosphate(2-)  (intracellular)
   Genes: PANA5342_3085 or MetaCyc_GJWO_3130_MONOMER

33. ATP:D-galactose 1-phosphotransferase, EC 2.7.1.6
   H(+) + alpha-D-galactose 1-phosphate(2-) + ADP <=> ATP + D-galactopyranose  (intracellular)
   Genes: PANA5342_3086

34. UDP-glucose 4-epimerase, EC 5.1.3.2
   UDP-D-glucose(2-) <=> UDP-alpha-D-galactose  (intracellular)
   Genes: PANA5342_0141 or PANA5342_1592 or MetaCyc_GJWO_145_MONOMER or MetaCyc_GJWO_1630_MONOMER

35. ATP:alpha-D-glucose 6-phosphotransferase, EC 2.7.1.1, 2.7.1.2
   H(+) + alpha-D-glucose 6-phosphate(2-) + ADP <=> ATP + alpha-D-glucose  (intracellular)
   Genes: PANA5342_1306 or PANA5342_p10154

36. Polyphosphate:D-glucose 6-phosphotransferase, EC 2.7.1.63
   an oligophosphate + alpha-D-glucose <=> an oligophosphate + alpha-D-glucose 6-phosphate(2-)  (intracellular)
   Genes: PANA5342_p10154 or PANA5342_1306

37. ATP:D-fructose 6-phosphotransferase, EC 2.7.1.1, 2.7.1.4
   H(+) + ADP + beta-D-fructofuranose 6-phosphate(2-) <=> beta-D-fructofuranose + ATP  (intracellular)
   Genes: PANA5342_3354 or PANA5342_4084 or MetaCyc_GJWO_3408_MONOMER

38. UDP-glucuronate 4-epimerase, EC 5.1.3.6
   UDP-alpha-D-galacturonate <=> UDP-alpha-D-glucuronate(3-)  (intracellular)
   Genes: PANA5342_2078

39. UDP-N-acetyl-D-glucosamine 2-epimerase, EC 3.2.1.-, 3.2.1.183, 5.1.3.14
   H2O + UDP-N-acetyl-alpha-D-glucosamine(2-) <=> H(+) + UDP + N-acetyl-alpha-D-mannosamine  (intracellular)
   Genes: PANA5342_4276 or MetaCyc_GJWO_4358_MONOMER

40. R07660, EC 2.1.2.13
   H(+) + UDP-4-deoxy-4-formamido-beta-L-arabinose + (6S)-5,6,7,8-tetrahydrofolate <=> UDP-4-amino-4-deoxy-beta-L-arabinose + 10-formyltetrahydrofolate(2-)  (intracellular)
   Genes: PANA5342_p10122

41. UDP-4-deoxy-4-formamido-L-arabinose:undecaprenyl-phosphate 4-deoxy-4-formamido-L-arabinosyltransferase, EC 2.4.2.-, 2.7.8.30, 2.7.8.-
   UDP-4-deoxy-4-formamido-beta-L-arabinose + ditrans,octacis-undecaprenyl phosphate <=> 4-deoxy-4-formamido-alpha-L-arabinopyranosyl di-trans,octa-cis-undecaprenyl phosphate + UDP  (intracellular)
   Genes: PANA5342_p10121

42. UDP-N-acetyl-D-glucosamine 2-epimerase, EC 5.1.3.14
   UDP-N-acetyl-alpha-D-glucosamine(2-) <=> UDP-N-acetyl-alpha-D-mannosamine  (intracellular)
   Genes: PANA5342_4276 or MetaCyc_GJWO_4358_MONOMER

43. Phosphoenolpyruvate:UDP-N-acetyl-D-glucosamine 1-carboxyvinyl-transferase, EC 2.5.1.7
   UDP-N-acetyl-alpha-D-glucosamine(2-) + phosphoenolpyruvate <=> UDP-N-acetyl-3-O-(1-carboxylatovinyl)-alpha-D-glucosamine + phosphate  (intracellular)
   Genes: PANA5342_3862 or MetaCyc_GJWO_3927_MONOMER

44. N-acetylmuramate 6-phosphate hydro-lyase (N-acetyl-D-glucosamine 6-phosphate forming), EC 4.2.1.126
   (R)-lactate + N-acetyl-D-glucosamine 6-phosphate <=> N-acetyl-beta-muramate 6-phosphate + H2O  (intracellular)
   Genes: PANA5342_4121 or MetaCyc_GJWO_4186_MONOMER

45. alpha-L-arabinan arabinofuranohydrolase, EC 3.2.1.55
   H2O + Arabinan <=> L-arabinopyranose + Arabinan  (intracellular)
   Genes: PANA5342_1465

Genes: PANA5342_1283, PANA5342_2135, PANA5342_2733, PANA5342_4178, MetaCyc_GJWO_4243_MONOMER, PANA5342_3133, MetaCyc_GJWO_3181_MONOMER, PANA5342_1306, PANA5342_p10154, PANA5342_1591, PANA5342_2076, MetaCyc_GJWO_1629_MONOMER, MetaCyc_GJWO_2118_MONOMER, PANA5342_2077, MetaCyc_GJWO_2119_MONOMER, PANA5342_2024, PANA5342_2025, PANA5342_2026, PANA5342_3354, PANA5342_4084, MetaCyc_GJWO_3408_MONOMER, PANA5342_2369, MetaCyc_GJWO_2411_MONOMER, PANA5342_1604, MetaCyc_GJWO_1642_MONOMER, PANA5342_1601, MetaCyc_GJWO_1639_MONOMER, PANA5342_1600, MetaCyc_GJWO_1638_MONOMER, PANA5342_1602, MetaCyc_GJWO_1640_MONOMER, PANA5342_0141, PANA5342_1592, MetaCyc_GJWO_145_MONOMER, MetaCyc_GJWO_1630_MONOMER, PANA5342_3085, MetaCyc_GJWO_3130_MONOMER, PANA5342_3086, PANA5342_0061, PANA5342_2715, PANA5342_3142, MetaCyc_GJWO_61_MONOMER, PANA5342_2078, PANA5342_0346, MetaCyc_GJWO_357_MONOMER, PANA5342_0062, MetaCyc_GJWO_62_MONOMER, PANA5342_4276, MetaCyc_GJWO_4358_MONOMER, MetaCyc_GJWO_3190_MONOMER, PANA5342_3143, MetaCyc_GJWO_3191_MONOMER, PANA5342_3847, MetaCyc_GJWO_3912_MONOMER, PANA5342_p10120, PANA5342_p10122, PANA5342_p10121, PANA5342_4275, PANA5342_3862, MetaCyc_GJWO_3927_MONOMER, PANA5342_4221, MetaCyc_GJWO_4295_MONOMER, PANA5342_4120, PANA5342_4121, MetaCyc_GJWO_4186_MONOMER, PANA5342_2727, PANA5342_3825, MetaCyc_GJWO_2768_MONOMER, MetaCyc_GJWO_3888_MONOMER, PANA5342_0723, PANA5342_3141, PANA5342_1465